Cardiolipin Biosynthesis CL(i-13:0/a-17:0/i-14:0/i-18:0)[rac] (PW577909)

Organism: Bos taurus
Category: Metabolic
Propagated by homology from PW374178

Summary
Cardiolipin (CL) is an important component of the inner mitochondrial membrane where it constitutes about 20% of the total lipid composition. It is essential for the optimal function of numerous enzymes that are involved in mitochondrial energy metabolism (Wikipedia). Cardiolipin biosynthesis occurs mainly in the mitochondria, but there also exists an alternative synthesis route for CDP-diacylglycerol that takes place in the endoplasmic reticulum. This second route may supplement this pathway. All membrane-localized enzymes are coloured dark green in the image. First, dihydroxyacetone phosphate (or glycerone phosphate) from glycolysis is used by the cytosolic enzyme glycerol-3-phosphate dehydrogenase [NAD(+)] to synthesize sn-glycerol 3-phosphate. Second, the mitochondrial outer membrane enzyme glycerol-3-phosphate acyltransferase esterifies an acyl-group to the sn-1 position of sn-glycerol 3-phosphate to form 1-acyl-sn-glycerol 3-phosphate (lysophosphatidic acid or LPA). Third, the enzyme 1-acyl-sn-glycerol-3-phosphate acyltransferase converts LPA into phosphatidic acid (PA or 1,2-diacyl-sn-glycerol 3-phosphate) by esterifying an acyl-group to the sn-2 position of the glycerol backbone. PA is then transferred to the inner mitochondrial membrane to continue cardiolipin synthesis. Fourth, magnesium-dependent phosphatidate cytidylyltransferase catalyzes the conversion of PA into CDP-diacylglycerol. Fifth, CDP-diacylglycerol--glycerol-3-phosphate 3-phosphatidyltransferase synthesizes phosphatidylglycerophosphate (PGP). Sixth, phosphatidylglycerophosphatase and protein-tyrosine phosphatase dephosphorylates PGP to form phosphatidylglycerol (PG). Last, cardiolipin synthase catalyzes the synthesis of cardiolipin by transferring a phosphatidyl group from a second CDP-diacylglycerol to PG. It requires a divalent metal cation cofactor.

Reactions among these elements
1. Dihydroxyacetone phosphate + NADH => Glycerol 3-phosphate + NAD; enzyme: Glycerol-3-phosphate dehydrogenase [NAD(+)], cytoplasmic (GPD1)
2. Isotridecanoyl-CoA + Glycerol 3-phosphate => Coenzyme A + LysoPA(i-13:0/0:0); enzyme: Glycerol-3-phosphate acyltransferase
3. LysoPA(i-13:0/0:0) + Anteisoheptadecanoyl-CoA => PA(i-13:0/a-17:0) + Coenzyme A; enzyme: 1-Acyl-sn-glycerol-3-phosphate acyltransferase epsilon
4. Cytidine triphosphate + PA(i-13:0/a-17:0) => Pyrophosphate + CDP-DG(i-13:0/a-17:0); enzyme: Phosphatidate cytidylyltransferase 2
5. CDP-DG(i-13:0/a-17:0) + Glycerol 3-phosphate => PGP(i-13:0/a-17:0) + Cytidine monophosphate; enzyme: CDP-diacylglycerol--glycerol-3-phosphate 3-phosphatidyltransferase, mitochondrial

Proteins
Glycerol-3-phosphate dehydrogenase [NAD(+)], cytoplasmic (GPD1, Q5EA88); Glycerol-3-phosphate dehydrogenase [NAD(+)], cytoplasmic (GPD1, Q2HJE6); Phosphatidate cytidylyltransferase 2 (CDS2, A0JNC1); CDP-diacylglycerol--glycerol-3-phosphate 3-phosphatidyltransferase, mitochondrial (PGS1, Q2KJ28); Glycerol-3-phosphate acyltransferase; 1-Acyl-sn-glycerol-3-phosphate acyltransferase epsilon; Phosphatidylglycerophosphatase and protein-tyrosine phosphatase 1; Cardiolipin synthase

Genes in the diagram
GPAM, AGPAT4, PTPMT1, CRLS1

Metabolites
Anteisoheptadecanoyl-CoA; CDP-DG(i-13:0/a-17:0); CDP-DG(i-14:0/i-18:0); Coenzyme A; Cytidine monophosphate; Cytidine triphosphate; Dihydroxyacetone phosphate; Glycerol 3-phosphate; Hydrogen Ion; Isotridecanoyl-CoA; LysoPA(i-13:0/0:0); NAD; NADH; PA(i-13:0/a-17:0); PG(16:0/16:0); PGP(i-13:0/a-17:0); Phosphate; Pyrophosphate; Water